1262881.0 (lanl/friendlyNets): Glycolysis / Gluconeogenesis
Organism: Eubacterium sp. CAG:161
12 reactions and 21 genes.
The model file names no subsystems; reactions are grouped by the subsystem or pathway that their identifiers have in BiGG, VMH, KEGG or MetaCyc, so a group may be only a fragment of its pathway.

- Oxaloacetate + ATP => CO2 + Phosphoenolpyruvate + ADP in the cytosol. ATP:oxaloacetate carboxy-lyase (transphosphorylating;phosphoenolpyruvate-forming) (EC 4.1.1.49), encoded by CCY70499.1.
- 2-Phospho-D-glycerate <=> H2O + Phosphoenolpyruvate in the cytosol. 2-phospho-D-glycerate hydro-lyase (phosphoenolpyruvate-forming) (EC 4.2.1.11), encoded by CCY69606.1 or CCY70561.1.
- NAD + Phosphate + Glyceraldehyde3-phosphate <=> 1,3-Bisphospho-D-glycerate + NADH + H+ in the cytosol. D-Glyceraldehyde-3-phosphate:NAD+ oxidoreductase(phosphorylating) (EC 1.2.1.12, 1.2.1.59), encoded by CCY69601.1.
- ATP + 3-Phosphoglycerate <=> ADP + 1,3-Bisphospho-D-glycerate in the cytosol. ATP:3-phospho-D-glycerate 1-phosphotransferase (EC 2.7.2.3), encoded by CCY69602.1.
- beta-D-Glucose 6-phosphate <=> D-fructose-6-phosphate in the cytosol. beta-D-Glucose 6-phosphate ketol-isomerase (EC 5.3.1.9), encoded by CCY70142.1.
- NAD + L-Lactate <=> NADH + Pyruvate + H+ in the cytosol. (S)-Lactate:NAD+ oxidoreductase (EC 1.1.1.27), encoded by CCY69643.1.
- ATP + Pyruvate => ADP + Phosphoenolpyruvate + H+ in the cytosol. ATP:pyruvate 2-O-phosphotransferase (EC 2.7.1.40), encoded by CCY69651.1.
- Pyruvate + TPP + H+ => 2-Hydroxyethyl-ThPP + CO2 in the cytosol. pyruvate:thiamin diphosphate acetaldehydetransferase (decarboxylating) (EC 1.2.4.1, 2.2.1.6, 4.1.1.1), encoded by CCY69616.1 and CCY70674.1.
- CoA + Pyruvate + 2 Oxidizedferredoxin => CO2 + Acetyl-CoA + H+ + 2 Reducedferredoxin in the cytosol. pyruvate:ferredoxin 2-oxidoreductase (CoA-acetylating) (EC 1.2.7.-, 1.2.7.1), encoded by CCY70556.1 or CCY70000.1 or CCY70555.1 or CCY70002.1 or CCY70555.1 or CCY70001.1 or CCY70556.1 or CCY69999.1.
- Glyceraldehyde3-phosphate <=> Glycerone-phosphate in the cytosol. D-glyceraldehyde-3-phosphate aldose-ketose-isomerase (EC 5.3.1.1), encoded by CCY69603.1.
- 2-Phospho-D-glycerate <=> 3-Phosphoglycerate in the cytosol. 2-Phospho-D-glycerate 2,3-phosphomutase (EC 5.4.2.1, 5.4.2.11, 5.4.2.12), encoded by CCY69604.1 or CCY70597.1 or CCY69008.1.
- D-Glucose <=> beta-D-Glucose in the cytosol. D-glucose 1-epimerase (EC 5.1.3.3), encoded by CCY69896.1.

Genes: CCY70499.1, CCY69651.1, CCY69601.1, CCY70142.1, CCY69643.1, CCY69603.1, CCY69602.1, CCY69604.1, CCY70597.1, CCY69008.1, CCY69616.1, CCY70674.1, CCY69606.1, CCY70561.1, CCY69896.1, CCY70556.1, CCY70000.1, CCY70555.1, CCY70002.1, CCY70001.1, CCY69999.1